Nucleotide Metabolism in an organism or community that the file does not name
Subsystem of SRR9205751.asm1 (Gibbons-Lab/2021_microbiome_course_data), a genome-scale metabolic model of an organism or community that the file does not name. It holds 47 reactions and 20 genes.
The model file names no subsystems; reactions are grouped by the subsystem or pathway that their identifiers have in BiGG, VMH, KEGG or MetaCyc, so a group may be only a fragment of its pathway.

reaction | equation | compartment | EC | gene rule | PMID
Adenylate kinase (Inorganic triphosphate) | AMP + Inorganic triphosphate <-> ADP + Diphosphate | cytosol | 2.7.4.3 | k141_49_58 | -
Adenylate kinase (Inorganic triphosphate) | AMP + Inorganic triphosphate <-> ADP + Diphosphate | cytosol | - | k141_49_58 | -
NCAIR synthetase and NCAIR mutase | 5-amino-1-(5-phospho-D-ribosyl)imidazole + ATP + Bicarbonate -> 5-amino-1-(5-phospho-D-ribosyl)imidazole-4-carboxylate + ADP + H+ + Phosphate | cytosol | - | k141_90_79 | -
Aspartate carbamoyltransferase | L-Aspartate + Carbamoyl phosphate -> N-Carbamoyl-L-aspartate + H+ + Phosphate | cytosol | - | k141_88_350 | -
ATP pyridoxal 5'-phosphotransferase | ATP + Pyridoxamine -> ADP + Pyridoxamine 5'-phosphate + H+ | cytosol | - | k141_103_148 | -
DTTP cytidine 5'-phosphotransferase | Cytidine + DTTP <-> CMP + DTDP + H+ | cytosol | - | k141_16_10 | -
CMP deaminase | CMP + H2O + H+ -> Ammonium + UMP | cytosol | 3.5.4.12 | k141_23_38 or k141_27_94 | -
CTP synthase  NH3 | ATP + Ammonium + UTP -> ADP + CTP + 2 H+ + Phosphate | cytosol | 6.3.4.2 | k141_88_185 | -
Cytidine kinase (ATP) | ATP + Cytidine -> ADP + CMP + H+ | cytosol | - | k141_16_10 | -
Cytidine kinase (GTP) | Cytidine + GTP -> CMP + GDP + H+ | cytosol | - | k141_16_10 | -
Cytidylate kinase (dCMP,dGTP) | Cytidine + DGTP <-> CMP + DGDP + H+ | cytosol | - | k141_16_10 | -
DATP cytidine 5'-phosphotransferase | Cytidine + DATP -> CMP + DADP + H+ | cytosol | - | k141_16_10 | -
DATP uridine 5'-phosphotransferase | DATP + Uridine -> DADP + UMP + H+ | cytosol | - | k141_16_10 | -
DCTP cytidine 5'-phosphotransferase | Cytidine + DCTP -> CMP + DCDP + H+ | cytosol | - | k141_16_10 | -
DGTP uridine 5'-phosphotransferase | DGTP + Uridine -> DGDP + UMP + H+ | cytosol | - | k141_16_10 | -
Dihydoorotic acid dehydrogenase NAD | (S)-Dihydroorotate + NAD+ -> H+ + NADH + Orotate | cytosol | - | k141_115_28 or (k141_103_7 and k141_103_8) | -
Deoxyribokinase | ATP + Deoxyribose -> 2-Deoxy-D-ribose 5-phosphate + ADP + H+ | cytosol | - | k141_6_308 | -
DTTP uridine 5'-phosphotransferase | DTTP + Uridine -> DTDP + UMP + H+ | cytosol | - | k141_16_10 | -
DUTP cytidine 5'-phosphotransferase | Cytidine + DUTP -> CMP + DUDP + H+ | cytosol | - | k141_16_10 | -
DUTP diphosphatase | DUTP + H2O -> DUMP + Diphosphate + H+ | cytosol | - | k141_110_120 | -
5'-nucleotidase (dUMP) | DUMP + H2O -> Deoxyuridine + Phosphate | cytosol | - | k141_90_57 or k141_93_62 | -
Deoxyuridine kinase (ATP:Deoxyuridine) | ATP + Deoxyuridine -> ADP + DUMP + H+ | cytosol | - | k141_93_62 | -
Deoxyuridine phosphorylase | Deoxyuridine + Phosphate <-> 2-Deoxy-D-ribose 1-phosphate + Uracil | cytosol | - | k141_31_14 | -
Purine-nucleoside phosphorylase (Deoxyadenosine) | Deoxyadenosine + Phosphate <-> 2-Deoxy-D-ribose 1-phosphate + Adenine | cytosol | - | k141_31_14 | -
Purine-nucleoside phosphorylase (Deoxyguanosine) | Deoxyguanosine + Phosphate <-> 2-Deoxy-D-ribose 1-phosphate + Guanine | cytosol | - | k141_31_14 | -
Purine-nucleoside phosphorylase (Deoxyinosine) | Deoxyinosine + Phosphate <-> 2-Deoxy-D-ribose 1-phosphate + Hypoxanthine | cytosol | - | k141_31_14 | -
Purine-nucleoside phosphorylase (Inosine) | Inosine + Phosphate <-> Hypoxanthine + Alpha-D-Ribose 1-phosphate | cytosol | - | k141_31_14 | -
Purine-nucleoside phosphorylase (Adenosine) | Adenosine + Phosphate <-> Adenine + Alpha-D-Ribose 1-phosphate | cytosol | - | k141_31_14 | -
Purine-nucleoside phosphorylase (Xanthosine) | Phosphate + Xanthosine <-> Alpha-D-Ribose 1-phosphate + Xanthine | cytosol | - | k141_31_14 | -
DUTP uridine 5'-phosphotransferase | DUTP + Uridine -> DUDP + UMP + H+ | cytosol | - | k141_16_10 | -
Glutamyl-tRNA synthetase | ATP + L-Glutamate + TRNA (Glu) -> AMP + L-Glutamyl-tRNA(Glu) + Diphosphate | cytosol | - | k141_29_10 | -
5-Methylcytosine aminohydrolase | 5-Methylcytosine + H2O + H+ -> Ammonium + Thymine | cytosol | 3.5.4.1 | k141_93_105 | -
Nucleoside triphosphate pyrophosphorylase (ditp) | DITP(4-) + H2O -> DIMP C10H12N4O7P + Diphosphate + H+ | cytosol | - | k141_90_150 | -
Nucleoside triphosphate pyrophosphorylase (xtp) | H2O + XTP -> Diphosphate + Xanthosine 5'-phosphate + H+ | cytosol | - | k141_90_150 | -
Nucleoside triphosphate pyrophosphorylase (dgtp) | DGTP + H2O -> DGMP + Diphosphate + H+ | cytosol | - | k141_90_150 | -
Nucleoside triphosphate pyrophosphorylase (gtp) | GTP + H2O -> GMP + Diphosphate + H+ | cytosol | - | k141_90_150 | -
Nucleoside triphosphate pyrophosphorylase (utp) | H2O + UTP -> Diphosphate + UMP + H+ | cytosol | - | k141_90_150 | -
Nucleoside triphosphate pyrophosphorylase (itp) | H2O + ITP -> IMP + Diphosphate + H+ | cytosol | - | k141_90_150 | -
Purine-nucleoside phosphorylase (Guanosine) | Guanosine + Phosphate -> Guanine + Alpha-D-Ribose 1-phosphate | cytosol | - | k141_31_14 | -
Thymidine kinase (ATP:thymidine) | ATP + Thymidine -> ADP + DTMP + H+ | cytosol | - | k141_93_62 | -
UTP cytidine 5'-phosphotransferase | Cytidine + UTP -> CMP + UDP + H+ | cytosol | - | k141_16_10 | -
DCTP uridine 5'-phosphotransferase | DCTP + Uridine -> DCDP + UMP + H+ | cytosol | - | k141_16_10 | -
UTP uridine 5'-phosphotransferase | Uridine + UTP -> UDP + UMP + H+ | cytosol | - | k141_16_10 | -
Uridine kinase (ATP:Uridine) | ATP + Uridine -> ADP + UMP + H+ | cytosol | - | k141_16_10 | -
Uridine kinase (GTP:Uridine) | GTP + Uridine -> GDP + UMP + H+ | cytosol | - | k141_16_10 | -
Uridine kinase (ITP:Uridine) | ITP + Uridine -> IDP + UMP + H+ | cytosol | - | k141_16_10 | -
ITP cytidine 5'-phosphotransferase | Cytidine + ITP -> CMP + IDP + H+ | cytosol | - | k141_35_126 | -

Genes: k141_49_58, k141_90_79, k141_88_350, k141_103_148, k141_16_10, k141_23_38, k141_27_94, k141_88_185, k141_115_28, k141_103_7, k141_103_8, k141_6_308, k141_93_62, k141_31_14, k141_110_120, k141_29_10, k141_93_105, k141_90_57, k141_90_150, k141_35_126